One subsystem of AGORA2 Blautia nov ERR1022294, a genome-scale metabolic model of Blautia nov ERR1022294, version 2.01: 131 reactions and 122 genes.

1. Demand for ATP, Cytosolic
   ATP + H2O → ADP + H+ + phosphate  (cytosol)
   MetaNetX MNXR892

2. DNA replication
   → DNA replication  (cytosol)
   Genes: ERR1022294.contigs.RAST.CDS.3767 and (ERR1022294.contigs.RAST.CDS.2988 or ERR1022294.contigs.RAST.CDS.2671 or ERR1022294.contigs.RAST.CDS.2684 or ERR1022294.contigs.RAST.CDS.375 or ERR1022294.contigs.RAST.CDS.2889 or ERR1022294.contigs.RAST.CDS.3150 or ERR1022294.contigs.RAST.CDS.2672) and unknown gene and (ERR1022294.contigs.RAST.CDS.651 or ERR1022294.contigs.RAST.CDS.2235 or ERR1022294.contigs.RAST.CDS.3543 or ERR1022294.contigs.RAST.CDS.1160) and ERR1022294.contigs.RAST.CDS.614 and (ERR1022294.contigs.RAST.CDS.2550 or ERR1022294.contigs.RAST.CDS.2698) and (ERR1022294.contigs.RAST.CDS.1393 or ERR1022294.contigs.RAST.CDS.3131 or ERR1022294.contigs.RAST.CDS.1232) and ERR1022294.contigs.RAST.CDS.2282 and ERR1022294.contigs.RAST.CDS.2574 and ERR1022294.contigs.RAST.CDS.792 and unknown gene and ERR1022294.contigs.RAST.CDS.2834 and ERR1022294.contigs.RAST.CDS.1530 and unknown gene and ERR1022294.contigs.RAST.CDS.3768 and ERR1022294.contigs.RAST.CDS.3500 and ERR1022294.contigs.RAST.CDS.2554 and ERR1022294.contigs.RAST.CDS.2573 and ERR1022294.contigs.RAST.CDS.1738 and unknown gene and (ERR1022294.contigs.RAST.CDS.1865 or ERR1022294.contigs.RAST.CDS.2390 or ERR1022294.contigs.RAST.CDS.2275) and (ERR1022294.contigs.RAST.CDS.2699 or ERR1022294.contigs.RAST.CDS.2549) and (ERR1022294.contigs.RAST.CDS.3087 or ERR1022294.contigs.RAST.CDS.42 or ERR1022294.contigs.RAST.CDS.591 or ERR1022294.contigs.RAST.CDS.728)

3. Protein biosynthesis
   → Protein biosynthesis  (cytosol)
   Genes: ERR1022294.contigs.RAST.CDS.3446 and ERR1022294.contigs.RAST.CDS.2938 and ERR1022294.contigs.RAST.CDS.893 and ERR1022294.contigs.RAST.CDS.185 and ERR1022294.contigs.RAST.CDS.3805 and ERR1022294.contigs.RAST.CDS.3432 and ERR1022294.contigs.RAST.CDS.313 and ERR1022294.contigs.RAST.CDS.3727 and ERR1022294.contigs.RAST.CDS.3444 and ERR1022294.contigs.RAST.CDS.2595 and ERR1022294.contigs.RAST.CDS.2575 and ERR1022294.contigs.RAST.CDS.825 and ERR1022294.contigs.RAST.CDS.2501 and ERR1022294.contigs.RAST.CDS.3445 and ERR1022294.contigs.RAST.CDS.3423 and ERR1022294.contigs.RAST.CDS.3437 and (ERR1022294.contigs.RAST.CDS.450 or ERR1022294.contigs.RAST.CDS.2098) and ERR1022294.contigs.RAST.CDS.594 and ERR1022294.contigs.RAST.CDS.3190 and ERR1022294.contigs.RAST.CDS.191 and ERR1022294.contigs.RAST.CDS.734 and ERR1022294.contigs.RAST.CDS.452 and unknown gene and ERR1022294.contigs.RAST.CDS.3434 and ERR1022294.contigs.RAST.CDS.590 and ERR1022294.contigs.RAST.CDS.263 and ERR1022294.contigs.RAST.CDS.3436 and ERR1022294.contigs.RAST.CDS.2009 and unknown gene and ERR1022294.contigs.RAST.CDS.3429 and ERR1022294.contigs.RAST.CDS.842 and (ERR1022294.contigs.RAST.CDS.1042 or ERR1022294.contigs.RAST.CDS.1699) and ERR1022294.contigs.RAST.CDS.3899 and ERR1022294.contigs.RAST.CDS.3428 and ERR1022294.contigs.RAST.CDS.3502 and ERR1022294.contigs.RAST.CDS.186 and ERR1022294.contigs.RAST.CDS.3526 and ERR1022294.contigs.RAST.CDS.3419 and ERR1022294.contigs.RAST.CDS.3418 and ERR1022294.contigs.RAST.CDS.451 and ERR1022294.contigs.RAST.CDS.3447 and ERR1022294.contigs.RAST.CDS.3427 and ERR1022294.contigs.RAST.CDS.829 and ERR1022294.contigs.RAST.CDS.2311 and ERR1022294.contigs.RAST.CDS.1228 and ERR1022294.contigs.RAST.CDS.1731 and ERR1022294.contigs.RAST.CDS.3435 and ERR1022294.contigs.RAST.CDS.747 and unknown gene and ERR1022294.contigs.RAST.CDS.3430 and ERR1022294.contigs.RAST.CDS.3420 and ERR1022294.contigs.RAST.CDS.3425 and ERR1022294.contigs.RAST.CDS.620 and ERR1022294.contigs.RAST.CDS.1700 and ERR1022294.contigs.RAST.CDS.2835 and ERR1022294.contigs.RAST.CDS.3421 and ERR1022294.contigs.RAST.CDS.2099 and ERR1022294.contigs.RAST.CDS.3431 and ERR1022294.contigs.RAST.CDS.453 and ERR1022294.contigs.RAST.CDS.592 and ERR1022294.contigs.RAST.CDS.2011 and ERR1022294.contigs.RAST.CDS.3424 and ERR1022294.contigs.RAST.CDS.3909 and ERR1022294.contigs.RAST.CDS.1735 and ERR1022294.contigs.RAST.CDS.3900 and ERR1022294.contigs.RAST.CDS.2939 and ERR1022294.contigs.RAST.CDS.2236 and ERR1022294.contigs.RAST.CDS.3422 and ERR1022294.contigs.RAST.CDS.3449 and ERR1022294.contigs.RAST.CDS.312 and ERR1022294.contigs.RAST.CDS.3438 and ERR1022294.contigs.RAST.CDS.3433 and ERR1022294.contigs.RAST.CDS.3527 and ERR1022294.contigs.RAST.CDS.2710 and ERR1022294.contigs.RAST.CDS.1698 and ERR1022294.contigs.RAST.CDS.357 and ERR1022294.contigs.RAST.CDS.3426

4. RNA transcription
   → RNA transcription  (cytosol)
   Genes: ERR1022294.contigs.RAST.CDS.2576 and unknown gene and ERR1022294.contigs.RAST.CDS.317 and ERR1022294.contigs.RAST.CDS.1739 and ERR1022294.contigs.RAST.CDS.1728 and ERR1022294.contigs.RAST.CDS.612 and unknown genes and ERR1022294.contigs.RAST.CDS.2701 and unknown gene and ERR1022294.contigs.RAST.CDS.316 and ERR1022294.contigs.RAST.CDS.3448 and ERR1022294.contigs.RAST.CDS.2685

Boundary reactions, cytosol, leaves the system: 4-Hydroxy-benzyl alcohol; 5-deoxyribose.

Boundary reactions, cytosol, both ways: 4,5-dihydroxy-2,3-pentanedione; Produced biomass; Peptidoglycan polymer (n-1 subunits).

Boundary reactions, extracellular space, both ways: meso-2,6-Diaminoheptanedioate; L-cysteate(1-); Acetate; Acetaldehyde; N-acetyl-D-glucosamine; Adenosylcobalamin; L-alanine; L-alanyl-L-aspartate; L-alanyl-L-glutamine; L-alanyl-L-glutamate; L-alanylglycine; L-alanyl-L-histidine; L-alanyl-L-leucine; L-alanyl-L-threonine; L-arabinose; Arbutin; L-arginine; Biotin; butanesulfonate; calcium(2+); Cob(I)alamin; Cob(II)alamin; Cadmium; L-cysteinylglycine; Chloride; Carbon dioxide; Co2+; chromate; cytosine; Cu2+; laurate; Dextrin; 2-deoxy-D-ribose; ethanesulfonate; Ethanol; Fe2+; Fe3+; Folate; Formate; D-Fructose; Fumarate; D-Galactose; galactitol; D-Glucosamine; D-glucose; L-glutamate; Glycyl-L-asparagine; Glycyl-L-aspartate; Glycerol 3-phosphate; Gly-Cys; Glycyl-L-glutamine; Glycyl-L-glutamate; Glycylleucine; Glycyl-L-methionine; Glycylphenylalanine; Glycylproline; Glycyl-L-tyrosine; proton; Hydrogen; Water; hexanesulfonate; Hg2+; L-histidine; Hypoxanthine; L-isoleucine; Isethionic acid; potassium; D-lactate; L-lactate; L-leucine; Maltose; Maltohexaose; maltotriose; D-Mannose; D-Methionine; L-methionine; L-methionyl-L-alanine; L-methionine-R-sulfoxide; L-Methionine Sulfoxide; magnesium; Mn2+; D-Mannitol; Molybdate; 3-(n-Morpholino)Propanesulfonic Acid; Menaquinone 7; methanesulfonate; Sodium; Ammonium; Nitrite; Nitrate; O2; octadecanoate (n-C18:0); Ornithine; Lead; L-phenylalanine; Protoheme; hydrogenphosphate; (R)-Pantothenate; L-proline; Putrescine; D-ribose; Riboflavin; Salicin; D-glucitol; L-serine; Siroheme; sulfate; Spermidine; Succinate; Sucrose; sulfoacetate; Taurine; Thiamin; Trehalose; tetradecanoate (n-C14:0); L-tyrosine; uracil; Urea; L-valine; Xanthine; aldehydo-D-xylose; Zinc.

Genes: ERR1022294.contigs.RAST.CDS.3767, ERR1022294.contigs.RAST.CDS.2988, ERR1022294.contigs.RAST.CDS.2671, ERR1022294.contigs.RAST.CDS.2684, ERR1022294.contigs.RAST.CDS.375, ERR1022294.contigs.RAST.CDS.2889, ERR1022294.contigs.RAST.CDS.3150, ERR1022294.contigs.RAST.CDS.2672, ERR1022294.contigs.RAST.CDS.651, ERR1022294.contigs.RAST.CDS.2235, ERR1022294.contigs.RAST.CDS.3543, ERR1022294.contigs.RAST.CDS.1160, ERR1022294.contigs.RAST.CDS.614, ERR1022294.contigs.RAST.CDS.2550, ERR1022294.contigs.RAST.CDS.2698, ERR1022294.contigs.RAST.CDS.1393, ERR1022294.contigs.RAST.CDS.3131, ERR1022294.contigs.RAST.CDS.1232, ERR1022294.contigs.RAST.CDS.2282, ERR1022294.contigs.RAST.CDS.2574, ERR1022294.contigs.RAST.CDS.792, ERR1022294.contigs.RAST.CDS.2834, ERR1022294.contigs.RAST.CDS.1530, ERR1022294.contigs.RAST.CDS.3768, ERR1022294.contigs.RAST.CDS.3500, ERR1022294.contigs.RAST.CDS.2554, ERR1022294.contigs.RAST.CDS.2573, ERR1022294.contigs.RAST.CDS.1738, ERR1022294.contigs.RAST.CDS.1865, ERR1022294.contigs.RAST.CDS.2390, ERR1022294.contigs.RAST.CDS.2275, ERR1022294.contigs.RAST.CDS.2699, ERR1022294.contigs.RAST.CDS.2549, ERR1022294.contigs.RAST.CDS.3087, ERR1022294.contigs.RAST.CDS.42, ERR1022294.contigs.RAST.CDS.591, ERR1022294.contigs.RAST.CDS.728, ERR1022294.contigs.RAST.CDS.3446, ERR1022294.contigs.RAST.CDS.2938, ERR1022294.contigs.RAST.CDS.893, ERR1022294.contigs.RAST.CDS.185, ERR1022294.contigs.RAST.CDS.3805, ERR1022294.contigs.RAST.CDS.3432, ERR1022294.contigs.RAST.CDS.313, ERR1022294.contigs.RAST.CDS.3727, ERR1022294.contigs.RAST.CDS.3444, ERR1022294.contigs.RAST.CDS.2595, ERR1022294.contigs.RAST.CDS.2575, ERR1022294.contigs.RAST.CDS.825, ERR1022294.contigs.RAST.CDS.2501, ERR1022294.contigs.RAST.CDS.3445, ERR1022294.contigs.RAST.CDS.3423, ERR1022294.contigs.RAST.CDS.3437, ERR1022294.contigs.RAST.CDS.450, ERR1022294.contigs.RAST.CDS.2098, ERR1022294.contigs.RAST.CDS.594, ERR1022294.contigs.RAST.CDS.3190, ERR1022294.contigs.RAST.CDS.191, ERR1022294.contigs.RAST.CDS.734, ERR1022294.contigs.RAST.CDS.452, ERR1022294.contigs.RAST.CDS.3434, ERR1022294.contigs.RAST.CDS.590, ERR1022294.contigs.RAST.CDS.263, ERR1022294.contigs.RAST.CDS.3436, ERR1022294.contigs.RAST.CDS.2009, ERR1022294.contigs.RAST.CDS.3429, ERR1022294.contigs.RAST.CDS.842, ERR1022294.contigs.RAST.CDS.1042, ERR1022294.contigs.RAST.CDS.1699, ERR1022294.contigs.RAST.CDS.3899, ERR1022294.contigs.RAST.CDS.3428, ERR1022294.contigs.RAST.CDS.3502, ERR1022294.contigs.RAST.CDS.186, ERR1022294.contigs.RAST.CDS.3526, ERR1022294.contigs.RAST.CDS.3419, ERR1022294.contigs.RAST.CDS.3418, ERR1022294.contigs.RAST.CDS.451, ERR1022294.contigs.RAST.CDS.3447, ERR1022294.contigs.RAST.CDS.3427, ERR1022294.contigs.RAST.CDS.829, ERR1022294.contigs.RAST.CDS.2311, ERR1022294.contigs.RAST.CDS.1228, ERR1022294.contigs.RAST.CDS.1731, ERR1022294.contigs.RAST.CDS.3435, ERR1022294.contigs.RAST.CDS.747, ERR1022294.contigs.RAST.CDS.3430, ERR1022294.contigs.RAST.CDS.3420, ERR1022294.contigs.RAST.CDS.3425, ERR1022294.contigs.RAST.CDS.620, ERR1022294.contigs.RAST.CDS.1700, ERR1022294.contigs.RAST.CDS.2835, ERR1022294.contigs.RAST.CDS.3421, ERR1022294.contigs.RAST.CDS.2099, ERR1022294.contigs.RAST.CDS.3431, ERR1022294.contigs.RAST.CDS.453, ERR1022294.contigs.RAST.CDS.592, ERR1022294.contigs.RAST.CDS.2011, ERR1022294.contigs.RAST.CDS.3424, ERR1022294.contigs.RAST.CDS.3909, ERR1022294.contigs.RAST.CDS.1735, ERR1022294.contigs.RAST.CDS.3900, ERR1022294.contigs.RAST.CDS.2939, ERR1022294.contigs.RAST.CDS.2236, ERR1022294.contigs.RAST.CDS.3422, ERR1022294.contigs.RAST.CDS.3449, ERR1022294.contigs.RAST.CDS.312, ERR1022294.contigs.RAST.CDS.3438, ERR1022294.contigs.RAST.CDS.3433, ERR1022294.contigs.RAST.CDS.3527, ERR1022294.contigs.RAST.CDS.2710, ERR1022294.contigs.RAST.CDS.1698, ERR1022294.contigs.RAST.CDS.357, ERR1022294.contigs.RAST.CDS.3426, ERR1022294.contigs.RAST.CDS.2576, ERR1022294.contigs.RAST.CDS.317, ERR1022294.contigs.RAST.CDS.1739, ERR1022294.contigs.RAST.CDS.1728, ERR1022294.contigs.RAST.CDS.612, ERR1022294.contigs.RAST.CDS.2701, ERR1022294.contigs.RAST.CDS.316, ERR1022294.contigs.RAST.CDS.3448, ERR1022294.contigs.RAST.CDS.2685

Subsystem: Exchange/demand reaction